Glycolysis / Gluconeogenesis in an organism or community that the file does not name
Subsystem of Mergem of model_cgriseus translated to metanetx (mergem v1.1.0) (natJimenez/eukaryo_methods), a genome-scale metabolic model of an organism or community that the file does not name. It holds 64 reactions and 178 genes.
The model file names no subsystems; reactions are grouped by the subsystem or pathway that their identifiers have in BiGG, VMH, KEGG or MetaCyc, so a group may be only a fragment of its pathway.

reaction | equation | compartment | EC | gene rule | PMID
R00658__cytop: 2-Phospho-D-glycerate <=> Phosphoenolpyruvate + H2O | 2-Phospho-D-glycerate ⇌ Phosphoenolpyruvate + H2O | cytoplasmic | 4.2.1.11 | EGW13632_1 or EGV93023_1 or EGW13633_1 or EGV98548_1 or EGV96449_1 or EGV99551_1 or EGW15065_1 or EGW07996_1 or EGW13634_1 or EGV93943_1 or I79_001117 or EGW01873_1 or EGW01710_1 or EGV92023_1 or EGV96710_1 or EGV98154_1 or EGV99550_1 or EGW05056_1 | -
R00726__cytop: ITP + Oxaloacetate <=> IDP + Phosphoenolpyruvate + CO2 | ITP + Oxaloacetate ⇌ Phosphoenolpyruvate + CO2 + IDP | cytoplasmic | 4.1.1.32 | EGW11565_1 or EGW11009_1 | -
R00200__cytop: ATP + Pyruvate <=> ADP + Phosphoenolpyruvate | ATP + Pyruvate ⇌ ADP + Phosphoenolpyruvate | cytoplasmic | 2.7.1.40 | EGW15125_1 or EGV98077_1 or EGW04732_1 or EGW04525_1 or EGV94698_1 or EGW09814_1 | -
R00431__cytop: GTP + Oxaloacetate <=> GDP + Phosphoenolpyruvate + CO2 | GTP + Oxaloacetate ⇌ Phosphoenolpyruvate + CO2 + GDP | cytoplasmic | 4.1.1.32 | EGW11565_1 or EGW11009_1 | -
R00703__pero: (S)-Lactate + NAD+ <=> Pyruvate + NADH + H+ | (S)-Lactate + NAD+ ⇌ NADH + Pyruvate + H+ | peroxisome | 1.1.1.27 | EGV91814_1 or EGW03214_1 or EGW06004_1 or EGW03761_1 or EGW06005_1 or EGV94239_1 or EGW00383_1 or EGW00384_1 or EGW00382_1 or EGW00567_1 | -
R01600__mito: ATP + beta-D-Glucose <=> ADP + beta-D-Glucose 6-phosphate | ATP + beta-D-Glucose ⇌ ADP + beta-D-Glucose 6-phosphate | mitochondria | 2.7.1.1 | EGV96340_1 or EGV96489_1 or EGV93783_1 or EGV93784_1 or EGW08626_1 or EGW02420_1 | -
R08639__cytop: D-Glucose 1-phosphate <=> D-Glucose 6-phosphate | D-Glucose 1-phosphate ⇌ D-Glucose 6-phosphate | cytoplasmic | 5.4.2.2, 5.4.2.5 | EGW01021_1 or EGW07409_1 or EGW05369_1 | -
R01061__vacu: D-Glyceraldehyde 3-phosphate + Orthophosphate + NAD+ <=> 3-Phospho-D-glyceroyl phosphate + NADH + H+ | D-Glyceraldehyde 3-phosphate + NAD+ + Orthophosphate ⇌ 3-Phospho-D-glyceroyl phosphate + NADH + H+ | vacuole | 1.2.1.12 | EGW01815_1 or EGW13355_1 or EGV96717_1 or EGW10087_1 or EGV98524_1 or I79_000979 or I79_000865 or EGV95973_1 or EGW10208_1 or EGW03565_1 or EGW03897_1 or EGW01565_1 or EGW10205_1 or EGV95241_1 or EGW07721_1 or EGW00311_1 or EGV92613_1 or EGW08544_1 or EGV98381_1 or EGV97569_1 or EGW00722_1 or EGV93528_1 or EGV96792_1 or EGW00159_1 or EGW00720_1 or EGV93643_1 or I79_000715 or EGW03833_1 or EGW03709_1 or EGV91701_1 or EGV98217_1 or EGV97570_1 or EGV91895_1 or EGW13284_1 or I79_000978 or I79_000914 or EGV93527_1 or EGW04147_1 or EGV92196_1 or EGV93659_1 or I79_000915 or EGW10266_1 or EGW07737_1 or I79_000461 or EGV93099_1 or EGW13804_1 or EGV91896_1 or EGW08845_1 or EGW09675_1 or EGW01418_1 or EGV91700_1 or EGW07180_1 or EGV96995_1 or EGW04347_1 | -
R00959__cytop: D-Glucose 1-phosphate <=> alpha-D-Glucose 6-phosphate | D-Glucose 1-phosphate ⇌ alpha-D-Glucose 6-phosphate | cytoplasmic | 5.4.2.2, 5.4.2.5 | EGW05369_1 or EGW01021_1 or EGW07409_1 | -
R02739__cytop: alpha-D-Glucose 6-phosphate <=> beta-D-Glucose 6-phosphate | alpha-D-Glucose 6-phosphate ⇌ beta-D-Glucose 6-phosphate | cytoplasmic | 5.1.3.15 | - | -
R09086__cytop: beta-D-Glucose + ADP <=> beta-D-Glucose 6-phosphate + AMP | beta-D-Glucose + ADP ⇌ beta-D-Glucose 6-phosphate + AMP | cytoplasmic | 2.7.1.147 | EGW02121_1 | -
R03321__cytop: beta-D-Glucose 6-phosphate <=> beta-D-Fructose 6-phosphate | beta-D-Glucose 6-phosphate ⇌ beta-D-Fructose 6-phosphate | cytoplasmic | - | - | -
R04780__cytop: beta-D-Fructose 1,6-bisphosphate + H2O <=> beta-D-Fructose 6-phosphate + Orthophosphate | H2O + beta-D-Fructose 1,6-bisphosphate ⇌ Orthophosphate + beta-D-Fructose 6-phosphate | cytoplasmic | 3.1.3.11 | EGW14616_1 or EGW14617_1 | -
R04779__cytop: ATP + beta-D-Fructose 6-phosphate <=> ADP + beta-D-Fructose 1,6-bisphosphate | ATP + beta-D-Fructose 6-phosphate ⇌ ADP + beta-D-Fructose 1,6-bisphosphate | cytoplasmic | 2.7.1.11 | I79_000029 or EGV98054_1 or EGW14135_1 | -
R01070__cytop: beta-D-Fructose 1,6-bisphosphate <=> Glycerone phosphate + D-Glyceraldehyde 3-phosphate | beta-D-Fructose 1,6-bisphosphate ⇌ D-Glyceraldehyde 3-phosphate + Glycerone phosphate | cytoplasmic | 4.1.2.13 | EGV99428_1 or EGW11725_1 or EGW15230_1 or EGW09867_1 or EGW01597_1 | -
R01015__cytop: D-Glyceraldehyde 3-phosphate <=> Glycerone phosphate | D-Glyceraldehyde 3-phosphate ⇌ Glycerone phosphate | cytoplasmic | 5.3.1.1 | EGW00068_1 or EGW05575_1 or EGW04354_1 | -
R01061__cytop: D-Glyceraldehyde 3-phosphate + Orthophosphate + NAD+ <=> 3-Phospho-D-glyceroyl phosphate + NADH + H+ | D-Glyceraldehyde 3-phosphate + Orthophosphate + NAD+ ⇌ 3-Phospho-D-glyceroyl phosphate + NADH + H+ | cytoplasmic | 1.2.1.59, 1.2.1.12 | I79_000461 or EGV97569_1 or EGV91701_1 or EGW13355_1 or EGW00720_1 or EGW03709_1 or EGW01565_1 or EGV92196_1 or EGW00722_1 or EGW04347_1 or EGW03897_1 or EGW07737_1 or EGV93643_1 or EGV93528_1 or EGW01815_1 or EGV96792_1 or EGV97570_1 or EGV98217_1 or I79_000914 or EGV98524_1 or EGW01418_1 or EGW07180_1 or I79_000715 or I79_000978 or I79_000979 or EGW03833_1 or I79_000915 or EGV95241_1 or EGW10087_1 or EGW13284_1 or EGV93099_1 or EGV96995_1 or I79_000865 or EGV96717_1 or EGW07721_1 or EGW08544_1 or EGV92613_1 or EGW00159_1 or EGV95973_1 or EGW08845_1 or EGW04147_1 or EGW03565_1 or EGV93659_1 or EGW10208_1 or EGW13804_1 or EGW10266_1 or EGV91895_1 or EGV93527_1 or EGV98381_1 or EGV91700_1 or EGV91896_1 or EGW10205_1 or EGW00311_1 or EGW09675_1 | -
R01512__cytop: ATP + 3-Phospho-D-glycerate <=> ADP + 3-Phospho-D-glyceroyl phosphate | ATP + 3-Phospho-D-glycerate ⇌ 3-Phospho-D-glyceroyl phosphate + ADP | cytoplasmic | 2.7.2.3 | EGW03792_1 or EGW07693_1 or EGW03793_1 or EGW00312_1 or EGW05833_1 | -
R01662__cytop: 3-Phospho-D-glyceroyl phosphate <=> 2,3-Bisphospho-D-glycerate | 3-Phospho-D-glyceroyl phosphate ⇌ 2,3-Bisphospho-D-glycerate | cytoplasmic | 5.4.2.4 | EGV93474_1 or EGW14054_1 or EGV98404_1 | -
R01516__cytop: 2,3-Bisphospho-D-glycerate + Protein histidine <=> 3-Phospho-D-glycerate + Protein N(tau)-phospho-L-histidine | Protein histidine + 2,3-Bisphospho-D-glycerate ⇌ Protein N(tau)-phospho-L-histidine + 3-Phospho-D-glycerate | cytoplasmic | 5.4.2.11 | EGW08619_1 or EGW14054_1 or EGV93474_1 or EGV98404_1 or EGV99282_1 | -
R01518__cytop: 2-Phospho-D-glycerate <=> 3-Phospho-D-glycerate | 2-Phospho-D-glycerate ⇌ 3-Phospho-D-glycerate | cytoplasmic | 5.4.2.12, 5.4.2.11 | EGV98404_1 or EGW14054_1 or EGV93474_1 or EGW08619_1 or EGV99282_1 | -
R02740__cytop: alpha-D-Glucose 6-phosphate <=> beta-D-Fructose 6-phosphate | alpha-D-Glucose 6-phosphate ⇌ beta-D-Fructose 6-phosphate | cytoplasmic | - | - | -
R01600__cytop: ATP + beta-D-Glucose <=> ADP + beta-D-Glucose 6-phosphate | beta-D-Glucose + ATP ⇌ ADP + beta-D-Glucose 6-phosphate | cytoplasmic | 2.7.1.1, 2.7.1.2 | EGW02420_1 or EGV96489_1 or EGV93783_1 or EGV93784_1 or EGW08626_1 or EGV96340_1 | -
R01788__cytop: alpha-D-Glucose 6-phosphate + H2O <=> alpha-D-Glucose + Orthophosphate | alpha-D-Glucose 6-phosphate + H2O ⇌ alpha-D-Glucose + Orthophosphate | cytoplasmic | 3.1.3.9 | EGW08068_1 or EGW08171_1 or I79_001234 | -
R01602__cytop: alpha-D-Glucose <=> beta-D-Glucose | alpha-D-Glucose ⇌ beta-D-Glucose | cytoplasmic | 5.1.3.3 | EGV93512_1 | -
R09085__cytop: alpha-D-Glucose + ADP <=> alpha-D-Glucose 6-phosphate + AMP | ADP + alpha-D-Glucose ⇌ alpha-D-Glucose 6-phosphate + AMP | cytoplasmic | 2.7.1.147 | EGW02121_1 | -
R01786__cytop: ATP + alpha-D-Glucose <=> ADP + alpha-D-Glucose 6-phosphate | alpha-D-Glucose + ATP ⇌ ADP + alpha-D-Glucose 6-phosphate | cytoplasmic | 2.7.1.1, 2.7.1.2 | EGV93783_1 or EGV96489_1 or EGW02420_1 or EGV93784_1 or EGW08626_1 or EGV96340_1 | -
R00726__mito: ITP + Oxaloacetate <=> IDP + Phosphoenolpyruvate + CO2 | ITP + Oxaloacetate ⇌ IDP + CO2 + Phosphoenolpyruvate | mitochondria | 4.1.1.32 | EGW11009_1 or EGW11565_1 | -
R00658__mito: 2-Phospho-D-glycerate <=> Phosphoenolpyruvate + H2O | 2-Phospho-D-glycerate ⇌ H2O + Phosphoenolpyruvate | mitochondria | 4.2.1.11 | EGW13634_1 or EGW13633_1 or EGW15065_1 or EGV93023_1 or EGW01710_1 or EGW05056_1 or EGV92023_1 or EGV98154_1 or EGW01873_1 or EGV98548_1 or I79_001117 or EGW07996_1 or EGV99550_1 or EGV99551_1 or EGV93943_1 or EGV96449_1 or EGW13632_1 or EGV96710_1 | -
R00431__mito: GTP + Oxaloacetate <=> GDP + Phosphoenolpyruvate + CO2 | GTP + Oxaloacetate ⇌ CO2 + GDP + Phosphoenolpyruvate | mitochondria | 4.1.1.32 | EGW11565_1 or EGW11009_1 | -
R01786__nucl: ATP + alpha-D-Glucose <=> ADP + alpha-D-Glucose 6-phosphate | ATP + alpha-D-Glucose ⇌ alpha-D-Glucose 6-phosphate + ADP | nuclear | 2.7.1.1 | EGV96489_1 or EGV93783_1 or EGV93784_1 or EGW08626_1 or EGW02420_1 or EGV96340_1 | -
R02739__nucl: alpha-D-Glucose 6-phosphate <=> beta-D-Glucose 6-phosphate | alpha-D-Glucose 6-phosphate ⇌ beta-D-Glucose 6-phosphate | nuclear | 5.3.1.9 | EGW02652_1 | -
R03321__nucl: beta-D-Glucose 6-phosphate <=> beta-D-Fructose 6-phosphate | beta-D-Glucose 6-phosphate ⇌ beta-D-Fructose 6-phosphate | nuclear | 5.3.1.9 | EGW02652_1 | -
R02740__nucl: alpha-D-Glucose 6-phosphate <=> beta-D-Fructose 6-phosphate | alpha-D-Glucose 6-phosphate ⇌ beta-D-Fructose 6-phosphate | nuclear | 5.3.1.9 | EGW02652_1 | -
R01600__nucl: ATP + beta-D-Glucose <=> ADP + beta-D-Glucose 6-phosphate | ATP + beta-D-Glucose ⇌ beta-D-Glucose 6-phosphate + ADP | nuclear | 2.7.1.1 | EGV96340_1 or EGW02420_1 or EGV93784_1 or EGV96489_1 or EGW08626_1 or EGV93783_1 | -
R00703__mito: (S)-Lactate + NAD+ <=> Pyruvate + NADH + H+ | NAD+ + (S)-Lactate ⇌ H+ + Pyruvate + NADH | mitochondria | 1.1.1.27 | EGW06004_1 or EGW03761_1 or EGW00384_1 or EGW00567_1 or EGV91814_1 or EGW06005_1 or EGV94239_1 or EGW00382_1 or EGW00383_1 or EGW03214_1 | -
R00014__mito: Pyruvate + Thiamin diphosphate <=> 2-(alpha-Hydroxyethyl)thiamine diphosphate + CO2 | Pyruvate + Thiamin diphosphate ⇌ CO2 + 2-(alpha-Hydroxyethyl)thiamine diphosphate | mitochondria | 1.2.4.1 | EGV92982_1 or EGV98459_1 | -
R03270__mito: 2-(alpha-Hydroxyethyl)thiamine diphosphate + Enzyme N6-(lipoyl)lysine <=> [Dihydrolipoyllysine-residue acetyltransferase] S-acetyldihydrolipoyllysine + Thiamin diphosphate | 2-(alpha-Hydroxyethyl)thiamine diphosphate + Enzyme N6-(lipoyl)lysine ⇌ [Dihydrolipoyllysine-residue acetyltransferase] S-acetyldihydrolipoyllysine + Thiamin diphosphate | mitochondria | 1.2.4.1 | EGV98459_1 or EGV92982_1 | -
R02569__mito: Acetyl-CoA + Enzyme N6-(dihydrolipoyl)lysine <=> CoA + [Dihydrolipoyllysine-residue acetyltransferase] S-acetyldihydrolipoyllysine | Enzyme N6-(dihydrolipoyl)lysine + Acetyl-CoA ⇌ [Dihydrolipoyllysine-residue acetyltransferase] S-acetyldihydrolipoyllysine + CoA | mitochondria | 2.3.1.12 | EGW05081_1 or EGW03817_1 or EGV94208_1 | -
R00710__pero: Acetaldehyde + NAD+ + H2O <=> Acetate + NADH + H+ | NAD+ + H2O + Acetaldehyde ⇌ NADH + Acetate + H+ | peroxisome | 1.2.1.3 | EGW07916_1 or EGW12364_1 or EGW02517_1 or EGW14239_1 or EGW14282_1 or EGW06556_1 or EGW01286_1 or EGV93843_1 or EGW02516_1 or EGW07431_1 or EGW01285_1 or EGV92911_1 or I79_000309 or I79_000170 or EGW04004_1 | -
R00235__pero: ATP + Acetate + CoA <=> AMP + Diphosphate + Acetyl-CoA | Acetate + ATP + CoA ⇌ Diphosphate + Acetyl-CoA + AMP | peroxisome | 6.2.1.1 | EGV93616_1 or EGV99221_1 or EGV95580_1 or EGW02764_1 or EGW03217_1 or EGW03218_1 or EGW06876_1 or EGW14933_1 or EGV98027_1 | -
R01516__mito: 2,3-Bisphospho-D-glycerate + Protein histidine <=> 3-Phospho-D-glycerate + Protein N(tau)-phospho-L-histidine | 2,3-Bisphospho-D-glycerate + Protein histidine ⇌ 3-Phospho-D-glycerate + Protein N(tau)-phospho-L-histidine | mitochondria | 5.4.2.11 | EGW14054_1 or EGV93474_1 or EGV98404_1 or EGW08619_1 or EGV99282_1 | -
R01518__mito: 2-Phospho-D-glycerate <=> 3-Phospho-D-glycerate | 2-Phospho-D-glycerate ⇌ 3-Phospho-D-glycerate | mitochondria | 5.4.2.11 | EGV98404_1 or EGW08619_1 or EGV93474_1 or EGV99282_1 or EGW14054_1 | -
R07618__mito: Enzyme N6-(dihydrolipoyl)lysine + NAD+ <=> Enzyme N6-(lipoyl)lysine + NADH + H+ | Enzyme N6-(dihydrolipoyl)lysine + NAD+ ⇌ H+ + Enzyme N6-(lipoyl)lysine + NADH | mitochondria | 1.8.1.4 | EGV93120_1 or EGV96423_1 | -
R01070__nucl: beta-D-Fructose 1,6-bisphosphate <=> Glycerone phosphate + D-Glyceraldehyde 3-phosphate | beta-D-Fructose 1,6-bisphosphate ⇌ D-Glyceraldehyde 3-phosphate + Glycerone phosphate | nuclear | 4.1.2.13 | EGW15230_1 or EGV99428_1 or EGW01597_1 or EGW11725_1 or EGW09867_1 | -
R01061__nucl: D-Glyceraldehyde 3-phosphate + Orthophosphate + NAD+ <=> 3-Phospho-D-glyceroyl phosphate + NADH + H+ | D-Glyceraldehyde 3-phosphate + Orthophosphate + NAD+ ⇌ H+ + NADH + 3-Phospho-D-glyceroyl phosphate | nuclear | 1.2.1.12 | EGV92196_1 or EGW01418_1 or EGV91895_1 or EGV91701_1 or I79_000915 or EGW10087_1 or EGW01565_1 or EGW03565_1 or EGW03709_1 or EGV93528_1 or I79_000461 or EGW10266_1 or EGW13804_1 or EGV98381_1 or EGW04347_1 or EGV93099_1 or I79_000865 or EGV96792_1 or EGW07737_1 or EGW00722_1 or EGW10208_1 or EGW09675_1 or EGW03897_1 or EGW00159_1 or EGW08845_1 or EGV98217_1 or EGW07180_1 or EGV91700_1 or EGV96717_1 or EGV97569_1 or EGV98524_1 or EGV96995_1 or I79_000914 or EGV93527_1 or EGV92613_1 or EGV93659_1 or EGW00311_1 or EGW00720_1 or EGW10205_1 or EGW01815_1 or EGW08544_1 or EGW07721_1 or EGW13355_1 or EGW03833_1 or I79_000979 or I79_000715 or EGV93643_1 or EGV95241_1 or EGV91896_1 or EGV95973_1 or I79_000978 or EGW04147_1 or EGV97570_1 or EGW13284_1 | -
R01512__nucl: ATP + 3-Phospho-D-glycerate <=> ADP + 3-Phospho-D-glyceroyl phosphate | ATP + 3-Phospho-D-glycerate ⇌ ADP + 3-Phospho-D-glyceroyl phosphate | nuclear | 2.7.2.3 | EGW03793_1 or EGW00312_1 or EGW05833_1 or EGW03792_1 or EGW07693_1 | -
R01015__nucl: D-Glyceraldehyde 3-phosphate <=> Glycerone phosphate | D-Glyceraldehyde 3-phosphate ⇌ Glycerone phosphate | nuclear | 5.3.1.1 | EGW00068_1 or EGW05575_1 or EGW04354_1 | -
R00703__cytop: (S)-Lactate + NAD+ <=> Pyruvate + NADH + H+ | (S)-Lactate + NAD+ ⇌ NADH + Pyruvate + H+ | cytoplasmic | 1.1.1.27 | EGW06004_1 or EGW00383_1 or EGW00384_1 or EGW03214_1 or EGW00567_1 or EGW00382_1 or EGW06005_1 or EGV94239_1 or EGV91814_1 or EGW03761_1 | -
R00014__cytop: Pyruvate + Thiamin diphosphate <=> 2-(alpha-Hydroxyethyl)thiamine diphosphate + CO2 | Thiamin diphosphate + Pyruvate ⇌ 2-(alpha-Hydroxyethyl)thiamine diphosphate + CO2 | cytoplasmic | 1.2.4.1, 4.1.1.1, 2.2.1.6 | EGV95477_1 or EGV92982_1 or EGV98459_1 | -
R03270__cytop: 2-(alpha-Hydroxyethyl)thiamine diphosphate + Enzyme N6-(lipoyl)lysine <=> [Dihydrolipoyllysine-residue acetyltransferase] S-acetyldihydrolipoyllysine + Thiamin diphosphate | Enzyme N6-(lipoyl)lysine + 2-(alpha-Hydroxyethyl)thiamine diphosphate ⇌ Thiamin diphosphate + [Dihydrolipoyllysine-residue acetyltransferase] S-acetyldihydrolipoyllysine | cytoplasmic | 1.2.4.1 | EGV92982_1 or EGV98459_1 | -
R02569__cytop: Acetyl-CoA + Enzyme N6-(dihydrolipoyl)lysine <=> CoA + [Dihydrolipoyllysine-residue acetyltransferase] S-acetyldihydrolipoyllysine | Enzyme N6-(dihydrolipoyl)lysine + Acetyl-CoA ⇌ CoA + [Dihydrolipoyllysine-residue acetyltransferase] S-acetyldihydrolipoyllysine | cytoplasmic | 2.3.1.12 | EGW05081_1 or EGV94208_1 or EGW03817_1 | -
R00710__mito: Acetaldehyde + NAD+ + H2O <=> Acetate + NADH + H+ | H2O + NAD+ + Acetaldehyde ⇌ Acetate + H+ + NADH | mitochondria | 1.2.1.3 | I79_000170 or EGW02516_1 or EGV93843_1 or EGW12364_1 or EGV92911_1 or EGW01286_1 or EGW07916_1 or EGW04004_1 or EGW06556_1 or EGW02517_1 or EGW14282_1 or I79_000309 or EGW01285_1 or EGW07431_1 or EGW14239_1 | -
R00235__mito: ATP + Acetate + CoA <=> AMP + Diphosphate + Acetyl-CoA | ATP + Acetate + CoA ⇌ Diphosphate + AMP + Acetyl-CoA | mitochondria | 6.2.1.1 | EGW02764_1 or EGW06876_1 or EGV98027_1 or EGV93616_1 or EGV95580_1 or EGW03218_1 or EGW14933_1 or EGW03217_1 or EGV99221_1 | -
R07618__cytop: Enzyme N6-(dihydrolipoyl)lysine + NAD+ <=> Enzyme N6-(lipoyl)lysine + NADH + H+ | NAD+ + Enzyme N6-(dihydrolipoyl)lysine ⇌ Enzyme N6-(lipoyl)lysine + NADH + H+ | cytoplasmic | - | - | -
R00746__cytop: Ethanol + NADP+ <=> Acetaldehyde + NADPH + H+ | NADP+ + Ethanol ⇌ NADPH + Acetaldehyde + H+ | cytoplasmic | 1.1.1.2, 1.1.1.71 | EGW00851_1 or EGW00854_1 or EGW12588_1 or EGW12318_1 or EGW00847_1 or EGW00850_1 or EGW00848_1 or EGW00853_1 or EGW14051_1 or EGW14052_1 or EGW00852_1 | -
R00710__cytop: Acetaldehyde + NAD+ + H2O <=> Acetate + NADH + H+ | NAD+ + H2O + Acetaldehyde ⇌ Acetate + NADH + H+ | cytoplasmic | 1.2.1.5, 1.2.1.3 | EGV93843_1 or I79_000309 or EGW07431_1 or EGW14239_1 or EGW04004_1 or EGW14282_1 or EGW01286_1 or EGW12364_1 or I79_000170 or EGW01285_1 or EGW02516_1 or EGV92911_1 or EGW02517_1 or EGW07916_1 or EGW06556_1 | -
R00235__cytop: ATP + Acetate + CoA <=> AMP + Diphosphate + Acetyl-CoA | Acetate + CoA + ATP ⇌ Diphosphate + AMP + Acetyl-CoA | cytoplasmic | 6.2.1.1 | EGW02764_1 or EGV99221_1 or EGW06876_1 or EGW03218_1 or EGV93616_1 or EGV95580_1 or EGV98027_1 or EGW03217_1 or EGW14933_1 | -
R00754__cytop: Ethanol + NAD+ <=> Acetaldehyde + NADH + H+ | Ethanol + NAD+ ⇌ NADH + Acetaldehyde + H+ | cytoplasmic | 1.1.1.71, 1.1.1.1 | EGW00848_1 or EGW00851_1 or EGW14413_1 or EGW12588_1 or EGW03288_1 or EGW15111_1 or EGW00850_1 or EGW00847_1 or EGW12439_1 or EGW00852_1 or EGV91949_1 or EGW15117_1 or EGW00854_1 or EGW03289_1 or EGW00853_1 or EGW12318_1 | -
R01061__extr: D-Glyceraldehyde 3-phosphate + Orthophosphate + NAD+ <=> 3-Phospho-D-glyceroyl phosphate + NADH + H+ | D-Glyceraldehyde 3-phosphate + Orthophosphate + NAD+ ⇌ NADH + H+ + 3-Phospho-D-glyceroyl phosphate | extracellular | 1.2.1.12 | EGV95241_1 or EGW13284_1 or EGW03897_1 or EGV98381_1 or EGW07180_1 or EGW13804_1 or EGV93643_1 or EGW01418_1 or EGW10205_1 or EGV93528_1 or EGW07721_1 or EGV92196_1 or EGW03833_1 or EGW00159_1 or EGW01565_1 or I79_000715 or EGV97569_1 or EGW03565_1 or EGV95973_1 or EGW00311_1 or I79_000979 or EGW04147_1 or EGV96995_1 or I79_000914 or EGW00720_1 or EGV93659_1 or EGV92613_1 or EGW08544_1 or EGV91896_1 or EGW00722_1 or EGV91701_1 or EGW08845_1 or EGV93527_1 or EGW09675_1 or EGW03709_1 or I79_000978 or EGV93099_1 or I79_000461 or EGV97570_1 or EGV91895_1 or EGW04347_1 or EGV91700_1 or I79_000865 or EGV98524_1 or EGW07737_1 or EGW01815_1 or EGW10208_1 or EGV98217_1 or EGW10266_1 or I79_000915 or EGV96792_1 or EGW10087_1 or EGW13355_1 or EGV96717_1 | -
R01786__mito: ATP + alpha-D-Glucose <=> ADP + alpha-D-Glucose 6-phosphate | ATP + alpha-D-Glucose ⇌ ADP + alpha-D-Glucose 6-phosphate | mitochondria | 2.7.1.1 | EGV93784_1 or EGV96340_1 or EGV96489_1 or EGW08626_1 or EGW02420_1 or EGV93783_1 | -
R00658__nucl: 2-Phospho-D-glycerate <=> Phosphoenolpyruvate + H2O | 2-Phospho-D-glycerate ⇌ Phosphoenolpyruvate + H2O | nuclear | 4.2.1.11 | I79_001117 or EGV93023_1 or EGV93943_1 or EGV99550_1 or EGV98548_1 or EGV96449_1 or EGV99551_1 or EGW01873_1 or EGW13634_1 or EGV98154_1 or EGW07996_1 or EGV92023_1 or EGV96710_1 or EGW05056_1 or EGW13633_1 or EGW01710_1 or EGW13632_1 or EGW15065_1 | -
R00754__extr: Ethanol + NAD+ <=> Acetaldehyde + NADH + H+ | NAD+ + Ethanol ⇌ NADH + Acetaldehyde + H+ | extracellular | 1.1.1.1 | EGW15117_1 or EGV91949_1 or EGW03289_1 or EGW15111_1 or EGW14413_1 or EGW12439_1 or EGW03288_1 | -
R01061__mito: D-Glyceraldehyde 3-phosphate + Orthophosphate + NAD+ <=> 3-Phospho-D-glyceroyl phosphate + NADH + H+ | NAD+ + D-Glyceraldehyde 3-phosphate + Orthophosphate ⇌ 3-Phospho-D-glyceroyl phosphate + H+ + NADH | mitochondria | 1.2.1.12 | EGV93643_1 or EGV91895_1 or EGW10208_1 or EGV93527_1 or EGW07180_1 or EGV91700_1 or EGW00311_1 or EGW10266_1 or EGW00159_1 or I79_000979 or EGW03897_1 or EGV91896_1 or EGV93659_1 or I79_000915 or EGW04347_1 or EGW13284_1 or EGV96995_1 or EGW08544_1 or EGW03709_1 or EGV97570_1 or EGW03833_1 or EGW01815_1 or EGW07737_1 or EGV91701_1 or EGW01565_1 or EGW00720_1 or EGV98524_1 or EGW00722_1 or EGW01418_1 or EGV95973_1 or EGV93528_1 or EGW04147_1 or EGW10087_1 or EGW08845_1 or EGV98381_1 or I79_000978 or EGV96717_1 or I79_000914 or EGV95241_1 or EGW10205_1 or I79_000461 or EGW07721_1 or EGV92196_1 or EGV93099_1 or EGV96792_1 or EGW13804_1 or EGV98217_1 or EGV92613_1 or EGW03565_1 or EGW09675_1 or EGV97569_1 or EGW13355_1 or I79_000715 or I79_000865 | -

Genes: EGW13632_1, EGV93023_1, EGW13633_1, EGV98548_1, EGV96449_1, EGV99551_1, EGW15065_1, EGW07996_1, EGW13634_1, EGV93943_1, I79_001117, EGW01873_1, EGW01710_1, EGV92023_1, EGV96710_1, EGV98154_1, EGV99550_1, EGW05056_1, EGV91814_1, EGW03214_1, EGW06004_1, EGW03761_1, EGW06005_1, EGV94239_1, EGW00383_1, EGW00384_1, EGW00382_1, EGW00567_1, EGV96340_1, EGV96489_1, EGV93783_1, EGV93784_1, EGW08626_1, EGW02420_1, EGW02652_1, EGV92982_1, EGV98459_1, EGW01021_1, EGW07409_1, EGW05369_1, EGW01815_1, EGW13355_1, EGV96717_1, EGW10087_1, EGV98524_1, I79_000979, I79_000865, EGV95973_1, EGW10208_1, EGW03565_1, EGW03897_1, EGW01565_1, EGW10205_1, EGV95241_1, EGW07721_1, EGW00311_1, EGV92613_1, EGW08544_1, EGV98381_1, EGV97569_1, EGW00722_1, EGV93528_1, EGV96792_1, EGW00159_1, EGW00720_1, EGV93643_1, I79_000715, EGW03833_1, EGW03709_1, EGV91701_1, EGV98217_1, EGV97570_1, EGV91895_1, EGW13284_1, I79_000978, I79_000914, EGV93527_1, EGW04147_1, EGV92196_1, EGV93659_1, I79_000915, EGW10266_1, EGW07737_1, I79_000461, EGV93099_1, EGW13804_1, EGV91896_1, EGW08845_1, EGW09675_1, EGW01418_1, EGV91700_1, EGW07180_1, EGV96995_1, EGW04347_1, EGW05081_1, EGW03817_1, EGV94208_1, EGV99428_1, EGW11725_1, EGW15230_1, EGW09867_1, EGW01597_1, EGW02764_1, EGV99221_1, EGW06876_1, EGW03218_1, EGV93616_1, EGV95580_1, EGV98027_1, EGW03217_1, EGW14933_1, EGV93512_1, EGW00068_1, EGW05575_1, EGW04354_1, EGW11009_1, EGW11565_1, EGW08619_1, EGW14054_1, EGV93474_1, EGV98404_1, EGV99282_1, EGW08068_1, EGW08171_1, I79_001234, EGW07916_1, EGW12364_1, EGW02517_1, EGW14239_1, EGW14282_1, EGW06556_1, EGW01286_1, EGV93843_1, EGW02516_1, EGW07431_1, EGW01285_1, EGV92911_1, I79_000309, I79_000170, EGW04004_1, EGV93120_1, EGV96423_1, EGW02121_1, EGW15125_1, EGV98077_1, EGW04732_1, EGW04525_1, EGV94698_1, EGW09814_1, EGW14616_1, EGW14617_1, EGW03792_1, EGW07693_1, EGW03793_1, EGW00312_1, EGW05833_1, EGW00851_1, EGW00854_1, EGW12588_1, EGW12318_1, EGW00847_1, EGW00850_1, EGW00848_1, EGW00853_1, EGW14051_1, EGW14052_1, EGW00852_1, EGV95477_1, I79_000029, EGV98054_1, EGW14135_1, EGW14413_1, EGW03288_1, EGW15111_1, EGW12439_1, EGV91949_1, EGW15117_1, EGW03289_1